Aminosugar metabolism in an organism or community that the file does not name
Subsystem of Oleispira_sp_MAG_01_testmultiplegenomes (TheMEMOLab/SalmonMicrobialGenomeAtlas_SMGA), a genome-scale metabolic model of an organism or community that the file does not name. It holds 5 reactions and 6 genes.

- N,N-diacetylchitobiose + Water <-> 2 N-acetyl-D-glucosamine in the cytosol. Hexosaminidase (EC 3.2.1.52), encoded by Oleispira_sp._MAG_01__testmultiplegenomes.RAST.CDS.220.
- D-Fructose 6-phosphate + L-glutamine -> D-Glucosamine 6-phosphate + L-glutamate in the cytosol. Glutamine-Fructose-6-Phosphate Transaminase (EC 2.6.1.16), encoded by Oleispira_sp._MAG_01__testmultiplegenomes.RAST.CDS.2170.
- N-Acetyl-D-glucosamine 1-phosphate + proton + UTP -> Diphosphate + UDP-N-acetyl-alpha-D-glucosamine(2-) in the cytosol. UDP-N-Acetylglucosamine Diphosphorylase (EC 2.7.7.23), encoded by Oleispira_sp._MAG_01__testmultiplegenomes.RAST.CDS.2171 and Oleispira_sp._MAG_01__testmultiplegenomes.RAST.CDS.2171.
- (R)-3-Hydroxytetradecanoyl-[acyl-carrier protein] + UDP-N-acetyl-alpha-D-glucosamine(2-) <-> acyl carrier protein + UDP-3-O-(3-hydroxytetradecanoyl)-N-acetylglucosamine in the cytosol. UDP-N-acetylglucosamine acyltransferase (EC 2.3.1.129), encoded by Oleispira_sp._MAG_01__testmultiplegenomes.RAST.CDS.2492 or Oleispira_sp._MAG_01__testmultiplegenomes.RAST.CDS.148.
- Phosphoenolpyruvate + UDP-N-acetyl-alpha-D-glucosamine(2-) <-> hydrogenphosphate + UDP-N-acetyl-3-O-(1-carboxyvinyl)-D-glucosamine in the cytosol. UDP-N-acetylglucosamine 1-carboxyvinyltransferase (EC 2.5.1.7), encoded by Oleispira_sp._MAG_01__testmultiplegenomes.RAST.CDS.2470.